AGORA2 Enterococcus mundtii crl1656: genome-scale metabolic model of Enterococcus mundtii crl1656 (version 2.01)
AGORA2 reconstructs the metabolism of human-associated microbes: drafts from KBase/ModelSEED refined with the DEMETER pipeline (Heinken et al. 2023, PMID 36658342).

The model has 1006 reactions, 931 metabolites and 640 genes. Metabolites by compartment: cytosol 813, extracellular space 118.

Subsystems (reactions, genes):
- Exchange/demand reaction: 131, 114
- Transport, extracellular: 129, 156
- Glycerophospholipid metabolism: 111, 18
- Fatty acid synthesis: 101, 6
- Cell wall biosynthesis: 69, 24
- Nucleotide interconversion: 53, 29
- Glycolysis/gluconeogenesis: 31, 40
- Pentose phosphate pathway: 23, 25
- Pyrimidine synthesis: 22, 16
- Ubiquinone and other terpenoid-quinone biosynthesis: 21, 6
- Pyruvate metabolism: 18, 19
- Peptide metabolism: 18, 3
- Aminosugar metabolism: 13, 12
- Methionine and cysteine metabolism: 12, 14
- Fructose and mannose metabolism: 12, 14
- Arginine and proline metabolism: 11, 12
- Purine synthesis: 11, 11
- Terpenoid backbone biosynthesis: 11, 3
- Galactose metabolism: 10, 11
- Folate metabolism: 10, 7
- NAD metabolism: 10, 8
- Pentose and glucuronate interconversions: 9, 7
- Fatty acid oxidation: 9, 5
- Valine, leucine, and isoleucine metabolism: 9, 4
- Starch and sucrose metabolism: 9, 9
- CoA synthesis: 8, 6
- Phenylalanine metabolism: 8, 8
- Citric acid cycle: 8, 6
- Purine catabolism: 7, 6
- Alanine and aspartate metabolism: 7, 8
- Vitamin B12 metabolism: 6, 0
- Glycine, serine, alanine, and threonine metabolism: 6, 5
- Pyrimidine catabolism: 6, 4
- Thiamine metabolism: 6, 9
- Lysine metabolism: 5, 4
- Plant polysaccharide degradation: 5, 4
- Reactions with no subsystem: 5, 6
- Nucleotide salvage pathway: 4, 4
- Glutathione metabolism: 4, 5
- Cholesterol metabolism: 4, 4
- Squalene and cholesterol synthesis: 4, 4
- Vitamin B2 metabolism: 4, 4
- Propanoate metabolism: 3, 3
- Beta-alanine metabolism: 3, 1
- Glutamate metabolism: 3, 3
- Inositol phosphate metabolism: 3, 1
- Tyrosine metabolism: 3, 3
- ROS detoxification: 3, 3
- Butanoate metabolism: 2, 2
- Biotin metabolism: 2, 4
- Vitamin B6 metabolism: 2, 1
- Nucleotide sugar metabolism: 2, 2
- Urea cycle: 2, 1
- Glyoxylate and dicarboxylate metabolism: 2, 2
- Unassigned: 2, 2
- Benzoate degradation: 1, 1
- Tryptophan metabolism: 1, 1
- Phosphonate and phosphinate metabolism: 1, 1
- Ascorbate and aldarate metabolism: 1, 1
- Heme synthesis: 1, 1
- tRNA Charging: 1, 1
- Miscellaneous: 1, 0
- Histidine metabolism: 1, 1
- Aminophosphonate metabolism: 1, 1
- Oxidative phosphorylation: 1, 1
- Lipoate metabolism: 1, 1
- Lipopolysaccharide biosynthesis: 1, 1
- Others: 1, 1
- Sulfur metabolism: 1, 2